SLIME reaction in an organism or community that the file does not name (part 2 of 2)
Subsystem of tarmodelspmobe (hongzhonglu/AlphaGEM), a genome-scale metabolic model of an organism or community that the file does not name. It holds 188 reactions.

97. triglyceride (1-16:1, 2-16:1, 3-18:1) [endoplasmic reticulum membrane] SLIME rxn (r_4032)
   triglyceride (1-16:1, 2-16:1, 3-18:1) [erm] => 0.829342 triglyceride backbone [erm] + 0.508826 C16:1 chain [cytosol] + 0.282467 C18:1 chain [cytosol]
   Note: pseudo-reaction part of the SLIMEr formalism (PR #112); units in mg/gDWh

98. triglyceride (1-16:1, 2-18:1, 3-18:1) [endoplasmic reticulum membrane] SLIME rxn (r_4033)
   triglyceride (1-16:1, 2-18:1, 3-18:1) [erm] => 0.857395 triglyceride backbone [erm] + 0.254413 C16:1 chain [cytosol] + 0.564934 C18:1 chain [cytosol]
   Note: pseudo-reaction part of the SLIMEr formalism (PR #112); units in mg/gDWh

99. triglyceride (1-18:0, 2-16:1, 3-18:1) [endoplasmic reticulum membrane] SLIME rxn (r_4034)
   triglyceride (1-18:0, 2-16:1, 3-18:1) [erm] => 0.859411 triglyceride backbone [erm] + 0.254413 C16:1 chain [cytosol] + 0.284483 C18:0 chain [cytosol] + 0.282467 C18:1 chain [cytosol]
   Note: pseudo-reaction part of the SLIMEr formalism (PR #112); units in mg/gDWh

100. triglyceride (1-18:0, 2-18:1, 3-18:1) [endoplasmic reticulum membrane] SLIME rxn (r_4035)
   triglyceride (1-18:0, 2-18:1, 3-18:1) [erm] => 0.887465 triglyceride backbone [erm] + 0.284483 C18:0 chain [cytosol] + 0.564934 C18:1 chain [cytosol]
   Note: pseudo-reaction part of the SLIMEr formalism (PR #112); units in mg/gDWh

101. triglyceride (1-18:1, 2-16:1, 3-18:1) [endoplasmic reticulum membrane] SLIME rxn (r_4036)
   triglyceride (1-18:1, 2-16:1, 3-18:1) [erm] => 0.857395 triglyceride backbone [erm] + 0.254413 C16:1 chain [cytosol] + 0.564934 C18:1 chain [cytosol]
   Note: pseudo-reaction part of the SLIMEr formalism (PR #112); units in mg/gDWh

102. triglyceride (1-18:1, 2-18:1, 3-18:1) [endoplasmic reticulum membrane] SLIME rxn (r_4037)
   triglyceride (1-18:1, 2-18:1, 3-18:1) [erm] => 0.885449 triglyceride backbone [erm] + 0.8474 C18:1 chain [cytosol]
   Note: pseudo-reaction part of the SLIMEr formalism (PR #112); units in mg/gDWh

103. ceramide-1 (C24) [Golgi] SLIME rxn (r_4066)
   ceramide-1 (C24) [Golgi apparatus] => 0.652142 ceramide backbone [Golgi apparatus] + 0.284483 C18:0 chain [cytosol] + 0.368644 C24:0 chain [cytosol]
   Note: pseudo-reaction part of the SLIMEr formalism (PR #112); units in mg/gDWh

104. ceramide-1 (C26) [Golgi] SLIME rxn (r_4067)
   ceramide-1 (C26) [Golgi apparatus] => 0.680196 ceramide backbone [Golgi apparatus] + 0.284483 C18:0 chain [cytosol] + 0.396698 C26:0 chain [cytosol]
   Note: pseudo-reaction part of the SLIMEr formalism (PR #112); units in mg/gDWh

105. ceramide-2 (C24) [Golgi] SLIME rxn (r_4068)
   ceramide-2 (C24) [Golgi apparatus] => 0.668141 ceramide backbone [Golgi apparatus] + 0.284483 C18:0 chain [cytosol] + 0.368644 C24:0 chain [cytosol]
   Note: pseudo-reaction part of the SLIMEr formalism (PR #112); units in mg/gDWh

106. ceramide-2 (C26) [Golgi] SLIME rxn (r_4069)
   ceramide-2 (C26) [Golgi apparatus] => 0.696195 ceramide backbone [Golgi apparatus] + 0.284483 C18:0 chain [cytosol] + 0.396698 C26:0 chain [cytosol]
   Note: pseudo-reaction part of the SLIMEr formalism (PR #112); units in mg/gDWh

107. ceramide-2' (C24) [Golgi] SLIME rxn (r_4070)
   ceramide-2' (C24) [Golgi apparatus] => 0.668141 ceramide backbone [Golgi apparatus] + 0.284483 C18:0 chain [cytosol] + 0.368644 C24:0 chain [cytosol]
   Note: pseudo-reaction part of the SLIMEr formalism (PR #112); units in mg/gDWh

108. ceramide-2' (C26) [Golgi] SLIME rxn (r_4071)
   ceramide-2' (C26) [Golgi apparatus] => 0.696195 ceramide backbone [Golgi apparatus] + 0.284483 C18:0 chain [cytosol] + 0.396698 C26:0 chain [cytosol]
   Note: pseudo-reaction part of the SLIMEr formalism (PR #112); units in mg/gDWh

109. ceramide-3 (C24) [Golgi] SLIME rxn (r_4072)
   ceramide-3 (C24) [Golgi apparatus] => 0.684141 ceramide backbone [Golgi apparatus] + 0.284483 C18:0 chain [cytosol] + 0.368644 C24:0 chain [cytosol]
   Note: pseudo-reaction part of the SLIMEr formalism (PR #112); units in mg/gDWh

110. ceramide-3 (C26) [Golgi] SLIME rxn (r_4073)
   ceramide-3 (C26) [Golgi apparatus] => 0.712194 ceramide backbone [Golgi apparatus] + 0.284483 C18:0 chain [cytosol] + 0.396698 C26:0 chain [cytosol]
   Note: pseudo-reaction part of the SLIMEr formalism (PR #112); units in mg/gDWh

111. ceramide-4 (C24) [Golgi] SLIME rxn (r_4074)
   ceramide-4 (C24) [Golgi apparatus] => 0.70014 ceramide backbone [Golgi apparatus] + 0.284483 C18:0 chain [cytosol] + 0.368644 C24:0 chain [cytosol]
   Note: pseudo-reaction part of the SLIMEr formalism (PR #112); units in mg/gDWh

112. ceramide-4 (C26) [Golgi] SLIME rxn (r_4075)
   ceramide-4 (C26) [Golgi apparatus] => 0.728194 ceramide backbone [Golgi apparatus] + 0.284483 C18:0 chain [cytosol] + 0.396698 C26:0 chain [cytosol]
   Note: pseudo-reaction part of the SLIMEr formalism (PR #112); units in mg/gDWh

113. phytosphingosine [endoplasmic reticulum] SLIME rxn (r_4076)
   phytosphingosine [er] => 0.317513 long-chain base backbone [er] + 0.284483 C18:0 chain [cytosol]
   Note: pseudo-reaction part of the SLIMEr formalism (PR #112); units in mg/gDWh

114. phytosphingosine 1-phosphate [endoplasmic reticulum] SLIME rxn (r_4077)
   phytosphingosine 1-phosphate [er] => 0.397493 long-chain base phosphate backbone [er] + 0.284483 C18:0 chain [cytosol]
   Note: pseudo-reaction part of the SLIMEr formalism (PR #112); units in mg/gDWh

115. sphinganine [endoplasmic reticulum] SLIME rxn (r_4078)
   sphinganine [er] => 0.302521 long-chain base backbone [er] + 0.284483 C18:0 chain [cytosol]
   Note: pseudo-reaction part of the SLIMEr formalism (PR #112); units in mg/gDWh

116. sphinganine 1-phosphate [endoplasmic reticulum] SLIME rxn (r_4079)
   sphinganine 1-phosphate [er] => 0.380485 long-chain base phosphate backbone [er] + 0.284483 C18:0 chain [cytosol]
   Note: pseudo-reaction part of the SLIMEr formalism (PR #112); units in mg/gDWh

117. phosphatidate (1-16:0, 2-16:1) [endoplasmic reticulum membrane] SLIME rxn (r_4080)
   phosphatidate (1-16:0, 2-16:1) [erm] => 0.64487 phosphatidate backbone [erm] + 0.256429 C16:0 chain [cytosol] + 0.254413 C16:1 chain [cytosol]
   Note: pseudo-reaction part of the SLIMEr formalism (PR #112); units in mg/gDWh

118. phosphatidate (1-16:0, 2-18:1) [endoplasmic reticulum membrane] SLIME rxn (r_4081)
   phosphatidate (1-16:0, 2-18:1) [erm] => 0.67494 phosphatidate backbone [erm] + 0.256429 C16:0 chain [cytosol] + 0.282467 C18:1 chain [cytosol]
   Note: pseudo-reaction part of the SLIMEr formalism (PR #112); units in mg/gDWh

119. phosphatidate (1-16:1, 2-16:1) [endoplasmic reticulum membrane] SLIME rxn (r_4082)
   phosphatidate (1-16:1, 2-16:1) [erm] => 0.64487 phosphatidate backbone [erm] + 0.508826 C16:1 chain [cytosol]
   Note: pseudo-reaction part of the SLIMEr formalism (PR #112); units in mg/gDWh

120. phosphatidate (1-16:1, 2-18:1) [endoplasmic reticulum membrane] SLIME rxn (r_4083)
   phosphatidate (1-16:1, 2-18:1) [erm] => 0.672924 phosphatidate backbone [erm] + 0.254413 C16:1 chain [cytosol] + 0.282467 C18:1 chain [cytosol]
   Note: pseudo-reaction part of the SLIMEr formalism (PR #112); units in mg/gDWh

121. phosphatidate (1-18:0, 2-16:1) [endoplasmic reticulum membrane] SLIME rxn (r_4084)
   phosphatidate (1-18:0, 2-16:1) [erm] => 0.67494 phosphatidate backbone [erm] + 0.254413 C16:1 chain [cytosol] + 0.284483 C18:0 chain [cytosol]
   Note: pseudo-reaction part of the SLIMEr formalism (PR #112); units in mg/gDWh

122. phosphatidate (1-18:0, 2-18:1) [endoplasmic reticulum membrane] SLIME rxn (r_4085)
   phosphatidate (1-18:0, 2-18:1) [erm] => 0.702993 phosphatidate backbone [erm] + 0.284483 C18:0 chain [cytosol] + 0.282467 C18:1 chain [cytosol]
   Note: pseudo-reaction part of the SLIMEr formalism (PR #112); units in mg/gDWh

123. phosphatidate (1-18:1, 2-16:1) [endoplasmic reticulum membrane] SLIME rxn (r_4086)
   phosphatidate (1-18:1, 2-16:1) [erm] => 0.672924 phosphatidate backbone [erm] + 0.254413 C16:1 chain [cytosol] + 0.282467 C18:1 chain [cytosol]
   Note: pseudo-reaction part of the SLIMEr formalism (PR #112); units in mg/gDWh

124. phosphatidate (1-18:1, 2-18:1) [endoplasmic reticulum membrane] SLIME rxn (r_4087)
   phosphatidate (1-18:1, 2-18:1) [erm] => 0.700978 phosphatidate backbone [erm] + 0.564934 C18:1 chain [cytosol]
   Note: pseudo-reaction part of the SLIMEr formalism (PR #112); units in mg/gDWh

125. diglyceride (1-16:0, 2-16:1) [endoplasmic reticulum membrane] SLIME rxn (r_4088)
   diglyceride (1-16:0, 2-16:1) [erm] => 0.568922 diglyceride backbone [erm] + 0.256429 C16:0 chain [cytosol] + 0.254413 C16:1 chain [cytosol]
   Note: pseudo-reaction part of the SLIMEr formalism (PR #112); units in mg/gDWh

126. diglyceride (1-16:0, 2-18:1) [endoplasmic reticulum membrane] SLIME rxn (r_4089)
   diglyceride (1-16:0, 2-18:1) [erm] => 0.59496 diglyceride backbone [erm] + 0.256429 C16:0 chain [cytosol] + 0.282467 C18:1 chain [cytosol]
   Note: pseudo-reaction part of the SLIMEr formalism (PR #112); units in mg/gDWh

127. diglyceride (1-16:1, 2-16:1) [endoplasmic reticulum membrane] SLIME rxn (r_4090)
   diglyceride (1-16:1, 2-16:1) [erm] => 0.56489 diglyceride backbone [erm] + 0.508826 C16:1 chain [cytosol]
   Note: pseudo-reaction part of the SLIMEr formalism (PR #112); units in mg/gDWh

128. diglyceride (1-16:1, 2-18:1) [endoplasmic reticulum membrane] SLIME rxn (r_4091)
   diglyceride (1-16:1, 2-18:1) [erm] => 0.592944 diglyceride backbone [erm] + 0.254413 C16:1 chain [cytosol] + 0.282467 C18:1 chain [cytosol]
   Note: pseudo-reaction part of the SLIMEr formalism (PR #112); units in mg/gDWh

129. diglyceride (1-18:0, 2-16:1) [endoplasmic reticulum membrane] SLIME rxn (r_4092)
   diglyceride (1-18:0, 2-16:1) [erm] => 0.59496 diglyceride backbone [erm] + 0.254413 C16:1 chain [cytosol] + 0.284483 C18:0 chain [cytosol]
   Note: pseudo-reaction part of the SLIMEr formalism (PR #112); units in mg/gDWh

130. diglyceride (1-18:0, 2-18:1) [endoplasmic reticulum membrane] SLIME rxn (r_4093)
   diglyceride (1-18:0, 2-18:1) [erm] => 0.623014 diglyceride backbone [erm] + 0.284483 C18:0 chain [cytosol] + 0.282467 C18:1 chain [cytosol]
   Note: pseudo-reaction part of the SLIMEr formalism (PR #112); units in mg/gDWh

131. diglyceride (1-18:1, 2-16:1) [endoplasmic reticulum membrane] SLIME rxn (r_4094)
   diglyceride (1-18:1, 2-16:1) [erm] => 0.592944 diglyceride backbone [erm] + 0.254413 C16:1 chain [cytosol] + 0.282467 C18:1 chain [cytosol]
   Note: pseudo-reaction part of the SLIMEr formalism (PR #112); units in mg/gDWh

132. diglyceride (1-18:1, 2-18:1) [endoplasmic reticulum membrane] SLIME rxn (r_4095)
   diglyceride (1-18:1, 2-18:1) [erm] => 0.620998 diglyceride backbone [erm] + 0.564934 C18:1 chain [cytosol]
   Note: pseudo-reaction part of the SLIMEr formalism (PR #112); units in mg/gDWh

133. sn-2-acyl-1-lysophosphatidylinositol (16:1) [endoplasmic reticulum membrane] SLIME rxn (r_4096)
   sn-2-acyl-1-lysophosphatidylinositol (16:1) [erm] => 0.564567 sn-2-acyl-1-lysophosphatidylinositol backbone [erm] + 0.254413 C16:1 chain [cytosol]
   Note: pseudo-reaction part of the SLIMEr formalism (PR #112); units in mg/gDWh

134. sn-2-acyl-1-lysophosphatidylinositol (18:1) [endoplasmic reticulum membrane] SLIME rxn (r_4097)
   sn-2-acyl-1-lysophosphatidylinositol (18:1) [erm] => 0.592621 sn-2-acyl-1-lysophosphatidylinositol backbone [erm] + 0.282467 C18:1 chain [cytosol]
   Note: pseudo-reaction part of the SLIMEr formalism (PR #112); units in mg/gDWh

135. phosphatidylglycerol (1-16:0, 2-16:1) [mitochondrial membrane] SLIME rxn (r_4098)
   phosphatidylglycerol (1-16:0, 2-16:1) [mitochondrial membrane] => 0.720965 phosphatidylglycerol backbone [mitochondrial membrane] + 0.256429 C16:0 chain [cytosol] + 0.254413 C16:1 chain [cytosol]
   Note: pseudo-reaction part of the SLIMEr formalism (PR #112); units in mg/gDWh

136. phosphatidylglycerol (1-16:1, 2-16:1) [mitochondrial membrane] SLIME rxn (r_4099)
   phosphatidylglycerol (1-16:1, 2-16:1) [mitochondrial membrane] => 0.71895 phosphatidylglycerol backbone [mitochondrial membrane] + 0.508826 C16:1 chain [cytosol]
   Note: pseudo-reaction part of the SLIMEr formalism (PR #112); units in mg/gDWh

137. phosphatidylglycerol (1-18:0, 2-16:1) [mitochondrial membrane] SLIME rxn (r_4100)
   phosphatidylglycerol (1-18:0, 2-16:1) [mitochondrial membrane] => 0.749019 phosphatidylglycerol backbone [mitochondrial membrane] + 0.254413 C16:1 chain [cytosol] + 0.284483 C18:0 chain [cytosol]
   Note: pseudo-reaction part of the SLIMEr formalism (PR #112); units in mg/gDWh

138. phosphatidylglycerol (1-18:1, 2-16:1) [mitochondrial membrane] SLIME rxn (r_4101)
   phosphatidylglycerol (1-18:1, 2-16:1) [mitochondrial membrane] => 0.747003 phosphatidylglycerol backbone [mitochondrial membrane] + 0.254413 C16:1 chain [cytosol] + 0.282467 C18:1 chain [cytosol]
   Note: pseudo-reaction part of the SLIMEr formalism (PR #112); units in mg/gDWh

139. phosphatidylglycerol (1-16:0, 2-18:1) [mitochondrial membrane] SLIME rxn (r_4102)
   phosphatidylglycerol (1-16:0, 2-18:1) [mitochondrial membrane] => 0.749019 phosphatidylglycerol backbone [mitochondrial membrane] + 0.256429 C16:0 chain [cytosol] + 0.282467 C18:1 chain [cytosol]
   Note: pseudo-reaction part of the SLIMEr formalism (PR #112); units in mg/gDWh

140. phosphatidylglycerol (1-16:1, 2-18:1) [mitochondrial membrane] SLIME rxn (r_4103)
   phosphatidylglycerol (1-16:1, 2-18:1) [mitochondrial membrane] => 0.747003 phosphatidylglycerol backbone [mitochondrial membrane] + 0.254413 C16:1 chain [cytosol] + 0.282467 C18:1 chain [cytosol]
   Note: pseudo-reaction part of the SLIMEr formalism (PR #112); units in mg/gDWh

141. cardiolipin (1-16:0, 2-16:1, 3-16:0, 4-16:1) [mitochondrial membrane] SLIME rxn (r_4104)
   cardiolipin (1-16:0, 2-16:1, 3-16:0, 4-16:1) [mitochondrial membrane] => 1.35185 cardiolipin backbone [mitochondrial membrane] + 0.512858 C16:0 chain [cytosol] + 0.508826 C16:1 chain [cytosol]
   Note: pseudo-reaction part of the SLIMEr formalism (PR #112); units in mg/gDWh

142. cardiolipin (1-16:0, 2-16:1, 3-16:1, 4-16:1) [mitochondrial membrane] SLIME rxn (r_4105)
   cardiolipin (1-16:0, 2-16:1, 3-16:1, 4-16:1) [mitochondrial membrane] => 1.34782 cardiolipin backbone [mitochondrial membrane] + 0.256429 C16:0 chain [cytosol] + 0.763239 C16:1 chain [cytosol]
   Note: pseudo-reaction part of the SLIMEr formalism (PR #112); units in mg/gDWh

143. cardiolipin (1-16:0, 2-16:1, 3-18:0, 4-16:1) [mitochondrial membrane] SLIME rxn (r_4106)
   cardiolipin (1-16:0, 2-16:1, 3-18:0, 4-16:1) [mitochondrial membrane] => 1.37991 cardiolipin backbone [mitochondrial membrane] + 0.256429 C16:0 chain [cytosol] + 0.508826 C16:1 chain [cytosol] + 0.284483 C18:0 chain [cytosol]
   Note: pseudo-reaction part of the SLIMEr formalism (PR #112); units in mg/gDWh

144. cardiolipin (1-16:0, 2-16:1, 3-18:1, 4-16:1) [mitochondrial membrane] SLIME rxn (r_4107)
   cardiolipin (1-16:0, 2-16:1, 3-18:1, 4-16:1) [mitochondrial membrane] => 1.37587 cardiolipin backbone [mitochondrial membrane] + 0.256429 C16:0 chain [cytosol] + 0.508826 C16:1 chain [cytosol] + 0.282467 C18:1 chain [cytosol]
   Note: pseudo-reaction part of the SLIMEr formalism (PR #112); units in mg/gDWh

145. cardiolipin (1-16:0, 2-16:1, 3-16:0, 4-18:1) [mitochondrial membrane] SLIME rxn (r_4108)
   cardiolipin (1-16:0, 2-16:1, 3-16:0, 4-18:1) [mitochondrial membrane] => 1.37991 cardiolipin backbone [mitochondrial membrane] + 0.512858 C16:0 chain [cytosol] + 0.254413 C16:1 chain [cytosol] + 0.282467 C18:1 chain [cytosol]
   Note: pseudo-reaction part of the SLIMEr formalism (PR #112); units in mg/gDWh

146. cardiolipin (1-16:0, 2-16:1, 3-16:1, 4-18:1) [mitochondrial membrane] SLIME rxn (r_4109)
   cardiolipin (1-16:0, 2-16:1, 3-16:1, 4-18:1) [mitochondrial membrane] => 1.37587 cardiolipin backbone [mitochondrial membrane] + 0.256429 C16:0 chain [cytosol] + 0.508826 C16:1 chain [cytosol] + 0.282467 C18:1 chain [cytosol]
   Note: pseudo-reaction part of the SLIMEr formalism (PR #112); units in mg/gDWh

147. cardiolipin (1-16:1, 2-16:1, 3-16:0, 4-16:1) [mitochondrial membrane] SLIME rxn (r_4110)
   cardiolipin (1-16:1, 2-16:1, 3-16:0, 4-16:1) [mitochondrial membrane] => 1.34984 cardiolipin backbone [mitochondrial membrane] + 0.256429 C16:0 chain [cytosol] + 0.763239 C16:1 chain [cytosol]
   Note: pseudo-reaction part of the SLIMEr formalism (PR #112); units in mg/gDWh

148. cardiolipin (1-16:1, 2-16:1, 3-16:1, 4-16:1) [mitochondrial membrane] SLIME rxn (r_4111)
   cardiolipin (1-16:1, 2-16:1, 3-16:1, 4-16:1) [mitochondrial membrane] => 1.3458 cardiolipin backbone [mitochondrial membrane] + 1.01765 C16:1 chain [cytosol]
   Note: pseudo-reaction part of the SLIMEr formalism (PR #112); units in mg/gDWh

149. cardiolipin (1-16:1, 2-16:1, 3-18:0, 4-16:1) [mitochondrial membrane] SLIME rxn (r_4112)
   cardiolipin (1-16:1, 2-16:1, 3-18:0, 4-16:1) [mitochondrial membrane] => 1.37789 cardiolipin backbone [mitochondrial membrane] + 0.763239 C16:1 chain [cytosol] + 0.284483 C18:0 chain [cytosol]
   Note: pseudo-reaction part of the SLIMEr formalism (PR #112); units in mg/gDWh

150. cardiolipin (1-16:1, 2-16:1, 3-18:1, 4-16:1) [mitochondrial membrane] SLIME rxn (r_4113)
   cardiolipin (1-16:1, 2-16:1, 3-18:1, 4-16:1) [mitochondrial membrane] => 1.37386 cardiolipin backbone [mitochondrial membrane] + 0.763239 C16:1 chain [cytosol] + 0.282467 C18:1 chain [cytosol]
   Note: pseudo-reaction part of the SLIMEr formalism (PR #112); units in mg/gDWh

151. cardiolipin (1-16:1, 2-16:1, 3-16:0, 4-18:1) [mitochondrial membrane] SLIME rxn (r_4114)
   cardiolipin (1-16:1, 2-16:1, 3-16:0, 4-18:1) [mitochondrial membrane] => 1.37789 cardiolipin backbone [mitochondrial membrane] + 0.256429 C16:0 chain [cytosol] + 0.508826 C16:1 chain [cytosol] + 0.282467 C18:1 chain [cytosol]
   Note: pseudo-reaction part of the SLIMEr formalism (PR #112); units in mg/gDWh

152. cardiolipin (1-16:1, 2-16:1, 3-16:1, 4-18:1) [mitochondrial membrane] SLIME rxn (r_4115)
   cardiolipin (1-16:1, 2-16:1, 3-16:1, 4-18:1) [mitochondrial membrane] => 1.37386 cardiolipin backbone [mitochondrial membrane] + 0.763239 C16:1 chain [cytosol] + 0.282467 C18:1 chain [cytosol]
   Note: pseudo-reaction part of the SLIMEr formalism (PR #112); units in mg/gDWh

153. cardiolipin (1-18:0, 2-16:1, 3-16:0, 4-16:1) [mitochondrial membrane] SLIME rxn (r_4116)
   cardiolipin (1-18:0, 2-16:1, 3-16:0, 4-16:1) [mitochondrial membrane] => 1.37991 cardiolipin backbone [mitochondrial membrane] + 0.256429 C16:0 chain [cytosol] + 0.508826 C16:1 chain [cytosol] + 0.284483 C18:0 chain [cytosol]
   Note: pseudo-reaction part of the SLIMEr formalism (PR #112); units in mg/gDWh

154. cardiolipin (1-18:0, 2-16:1, 3-16:1, 4-16:1) [mitochondrial membrane] SLIME rxn (r_4117)
   cardiolipin (1-18:0, 2-16:1, 3-16:1, 4-16:1) [mitochondrial membrane] => 1.37587 cardiolipin backbone [mitochondrial membrane] + 0.763239 C16:1 chain [cytosol] + 0.284483 C18:0 chain [cytosol]
   Note: pseudo-reaction part of the SLIMEr formalism (PR #112); units in mg/gDWh

155. cardiolipin (1-18:0, 2-16:1, 3-18:0, 4-16:1) [mitochondrial membrane] SLIME rxn (r_4118)
   cardiolipin (1-18:0, 2-16:1, 3-18:0, 4-16:1) [mitochondrial membrane] => 1.40796 cardiolipin backbone [mitochondrial membrane] + 0.508826 C16:1 chain [cytosol] + 0.568965 C18:0 chain [cytosol]
   Note: pseudo-reaction part of the SLIMEr formalism (PR #112); units in mg/gDWh

156. cardiolipin (1-18:0, 2-16:1, 3-18:1, 4-16:1) [mitochondrial membrane] SLIME rxn (r_4119)
   cardiolipin (1-18:0, 2-16:1, 3-18:1, 4-16:1) [mitochondrial membrane] => 1.40393 cardiolipin backbone [mitochondrial membrane] + 0.508826 C16:1 chain [cytosol] + 0.284483 C18:0 chain [cytosol] + 0.282467 C18:1 chain [cytosol]
   Note: pseudo-reaction part of the SLIMEr formalism (PR #112); units in mg/gDWh

157. cardiolipin (1-18:0, 2-16:1, 3-16:0, 4-18:1) [mitochondrial membrane] SLIME rxn (r_4120)
   cardiolipin (1-18:0, 2-16:1, 3-16:0, 4-18:1) [mitochondrial membrane] => 1.40796 cardiolipin backbone [mitochondrial membrane] + 0.256429 C16:0 chain [cytosol] + 0.254413 C16:1 chain [cytosol] + 0.284483 C18:0 chain [cytosol] + 0.282467 C18:1 chain [cytosol]
   Note: pseudo-reaction part of the SLIMEr formalism (PR #112); units in mg/gDWh

158. cardiolipin (1-18:0, 2-16:1, 3-16:1, 4-18:1) [mitochondrial membrane] SLIME rxn (r_4121)
   cardiolipin (1-18:0, 2-16:1, 3-16:1, 4-18:1) [mitochondrial membrane] => 1.40393 cardiolipin backbone [mitochondrial membrane] + 0.508826 C16:1 chain [cytosol] + 0.284483 C18:0 chain [cytosol] + 0.282467 C18:1 chain [cytosol]
   Note: pseudo-reaction part of the SLIMEr formalism (PR #112); units in mg/gDWh

159. cardiolipin (1-18:1, 2-16:1, 3-16:0, 4-16:1) [mitochondrial membrane] SLIME rxn (r_4122)
   cardiolipin (1-18:1, 2-16:1, 3-16:0, 4-16:1) [mitochondrial membrane] => 1.37789 cardiolipin backbone [mitochondrial membrane] + 0.256429 C16:0 chain [cytosol] + 0.508826 C16:1 chain [cytosol] + 0.282467 C18:1 chain [cytosol]
   Note: pseudo-reaction part of the SLIMEr formalism (PR #112); units in mg/gDWh

160. cardiolipin (1-18:1, 2-16:1, 3-16:1, 4-16:1) [mitochondrial membrane] SLIME rxn (r_4123)
   cardiolipin (1-18:1, 2-16:1, 3-16:1, 4-16:1) [mitochondrial membrane] => 1.37386 cardiolipin backbone [mitochondrial membrane] + 0.763239 C16:1 chain [cytosol] + 0.282467 C18:1 chain [cytosol]
   Note: pseudo-reaction part of the SLIMEr formalism (PR #112); units in mg/gDWh

161. cardiolipin (1-18:1, 2-16:1, 3-18:0, 4-16:1) [mitochondrial membrane] SLIME rxn (r_4124)
   cardiolipin (1-18:1, 2-16:1, 3-18:0, 4-16:1) [mitochondrial membrane] => 1.40594 cardiolipin backbone [mitochondrial membrane] + 0.508826 C16:1 chain [cytosol] + 0.284483 C18:0 chain [cytosol] + 0.282467 C18:1 chain [cytosol]
   Note: pseudo-reaction part of the SLIMEr formalism (PR #112); units in mg/gDWh

162. cardiolipin (1-18:1, 2-16:1, 3-18:1, 4-16:1) [mitochondrial membrane] SLIME rxn (r_4125)
   cardiolipin (1-18:1, 2-16:1, 3-18:1, 4-16:1) [mitochondrial membrane] => 1.40191 cardiolipin backbone [mitochondrial membrane] + 0.508826 C16:1 chain [cytosol] + 0.564934 C18:1 chain [cytosol]
   Note: pseudo-reaction part of the SLIMEr formalism (PR #112); units in mg/gDWh

163. cardiolipin (1-18:1, 2-16:1, 3-16:0, 4-18:1) [mitochondrial membrane] SLIME rxn (r_4126)
   cardiolipin (1-18:1, 2-16:1, 3-16:0, 4-18:1) [mitochondrial membrane] => 1.40594 cardiolipin backbone [mitochondrial membrane] + 0.256429 C16:0 chain [cytosol] + 0.254413 C16:1 chain [cytosol] + 0.564934 C18:1 chain [cytosol]
   Note: pseudo-reaction part of the SLIMEr formalism (PR #112); units in mg/gDWh

164. cardiolipin (1-18:1, 2-16:1, 3-16:1, 4-18:1) [mitochondrial membrane] SLIME rxn (r_4127)
   cardiolipin (1-18:1, 2-16:1, 3-16:1, 4-18:1) [mitochondrial membrane] => 1.40191 cardiolipin backbone [mitochondrial membrane] + 0.508826 C16:1 chain [cytosol] + 0.564934 C18:1 chain [cytosol]
   Note: pseudo-reaction part of the SLIMEr formalism (PR #112); units in mg/gDWh

165. cardiolipin (1-16:0, 2-18:1, 3-16:0, 4-16:1) [mitochondrial membrane] SLIME rxn (r_4128)
   cardiolipin (1-16:0, 2-18:1, 3-16:0, 4-16:1) [mitochondrial membrane] => 1.37991 cardiolipin backbone [mitochondrial membrane] + 0.512858 C16:0 chain [cytosol] + 0.254413 C16:1 chain [cytosol] + 0.282467 C18:1 chain [cytosol]
   Note: pseudo-reaction part of the SLIMEr formalism (PR #112); units in mg/gDWh

166. cardiolipin (1-16:0, 2-18:1, 3-16:1, 4-16:1) [mitochondrial membrane] SLIME rxn (r_4129)
   cardiolipin (1-16:0, 2-18:1, 3-16:1, 4-16:1) [mitochondrial membrane] => 1.37587 cardiolipin backbone [mitochondrial membrane] + 0.256429 C16:0 chain [cytosol] + 0.508826 C16:1 chain [cytosol] + 0.282467 C18:1 chain [cytosol]
   Note: pseudo-reaction part of the SLIMEr formalism (PR #112); units in mg/gDWh

167. cardiolipin (1-16:0, 2-18:1, 3-18:0, 4-16:1) [mitochondrial membrane] SLIME rxn (r_4130)
   cardiolipin (1-16:0, 2-18:1, 3-18:0, 4-16:1) [mitochondrial membrane] => 1.40796 cardiolipin backbone [mitochondrial membrane] + 0.256429 C16:0 chain [cytosol] + 0.254413 C16:1 chain [cytosol] + 0.284483 C18:0 chain [cytosol] + 0.282467 C18:1 chain [cytosol]
   Note: pseudo-reaction part of the SLIMEr formalism (PR #112); units in mg/gDWh

168. cardiolipin (1-16:0, 2-18:1, 3-18:1, 4-16:1) [mitochondrial membrane] SLIME rxn (r_4131)
   cardiolipin (1-16:0, 2-18:1, 3-18:1, 4-16:1) [mitochondrial membrane] => 1.40393 cardiolipin backbone [mitochondrial membrane] + 0.256429 C16:0 chain [cytosol] + 0.254413 C16:1 chain [cytosol] + 0.564934 C18:1 chain [cytosol]
   Note: pseudo-reaction part of the SLIMEr formalism (PR #112); units in mg/gDWh

169. cardiolipin (1-16:0, 2-18:1, 3-16:0, 4-18:1) [mitochondrial membrane] SLIME rxn (r_4132)
   cardiolipin (1-16:0, 2-18:1, 3-16:0, 4-18:1) [mitochondrial membrane] => 1.40796 cardiolipin backbone [mitochondrial membrane] + 0.512858 C16:0 chain [cytosol] + 0.564934 C18:1 chain [cytosol]
   Note: pseudo-reaction part of the SLIMEr formalism (PR #112); units in mg/gDWh

170. cardiolipin (1-16:0, 2-18:1, 3-16:1, 4-18:1) [mitochondrial membrane] SLIME rxn (r_4133)
   cardiolipin (1-16:0, 2-18:1, 3-16:1, 4-18:1) [mitochondrial membrane] => 1.40393 cardiolipin backbone [mitochondrial membrane] + 0.256429 C16:0 chain [cytosol] + 0.254413 C16:1 chain [cytosol] + 0.564934 C18:1 chain [cytosol]
   Note: pseudo-reaction part of the SLIMEr formalism (PR #112); units in mg/gDWh

171. cardiolipin (1-16:1, 2-18:1, 3-16:0, 4-16:1) [mitochondrial membrane] SLIME rxn (r_4134)
   cardiolipin (1-16:1, 2-18:1, 3-16:0, 4-16:1) [mitochondrial membrane] => 1.37789 cardiolipin backbone [mitochondrial membrane] + 0.256429 C16:0 chain [cytosol] + 0.508826 C16:1 chain [cytosol] + 0.282467 C18:1 chain [cytosol]
   Note: pseudo-reaction part of the SLIMEr formalism (PR #112); units in mg/gDWh

172. cardiolipin (1-16:1, 2-18:1, 3-16:1, 4-16:1) [mitochondrial membrane] SLIME rxn (r_4135)
   cardiolipin (1-16:1, 2-18:1, 3-16:1, 4-16:1) [mitochondrial membrane] => 1.37386 cardiolipin backbone [mitochondrial membrane] + 0.763239 C16:1 chain [cytosol] + 0.282467 C18:1 chain [cytosol]
   Note: pseudo-reaction part of the SLIMEr formalism (PR #112); units in mg/gDWh

173. cardiolipin (1-16:1, 2-18:1, 3-18:0, 4-16:1) [mitochondrial membrane] SLIME rxn (r_4136)
   cardiolipin (1-16:1, 2-18:1, 3-18:0, 4-16:1) [mitochondrial membrane] => 1.40594 cardiolipin backbone [mitochondrial membrane] + 0.508826 C16:1 chain [cytosol] + 0.284483 C18:0 chain [cytosol] + 0.282467 C18:1 chain [cytosol]
   Note: pseudo-reaction part of the SLIMEr formalism (PR #112); units in mg/gDWh

174. cardiolipin (1-16:1, 2-18:1, 3-18:1, 4-16:1) [mitochondrial membrane] SLIME rxn (r_4137)
   cardiolipin (1-16:1, 2-18:1, 3-18:1, 4-16:1) [mitochondrial membrane] => 1.40191 cardiolipin backbone [mitochondrial membrane] + 0.508826 C16:1 chain [cytosol] + 0.564934 C18:1 chain [cytosol]
   Note: pseudo-reaction part of the SLIMEr formalism (PR #112); units in mg/gDWh

175. cardiolipin (1-16:1, 2-18:1, 3-16:0, 4-18:1) [mitochondrial membrane] SLIME rxn (r_4138)
   cardiolipin (1-16:1, 2-18:1, 3-16:0, 4-18:1) [mitochondrial membrane] => 1.40594 cardiolipin backbone [mitochondrial membrane] + 0.256429 C16:0 chain [cytosol] + 0.254413 C16:1 chain [cytosol] + 0.564934 C18:1 chain [cytosol]
   Note: pseudo-reaction part of the SLIMEr formalism (PR #112); units in mg/gDWh

176. cardiolipin (1-16:1, 2-18:1, 3-16:1, 4-18:1) [mitochondrial membrane] SLIME rxn (r_4139)
   cardiolipin (1-16:1, 2-18:1, 3-16:1, 4-18:1) [mitochondrial membrane] => 1.40191 cardiolipin backbone [mitochondrial membrane] + 0.508826 C16:1 chain [cytosol] + 0.564934 C18:1 chain [cytosol]
   Note: pseudo-reaction part of the SLIMEr formalism (PR #112); units in mg/gDWh

177. cardiolipin (1-18:1, 2-18:1, 3-16:0, 4-16:1) [mitochondrial membrane] SLIME rxn (r_4140)
   cardiolipin (1-18:1, 2-18:1, 3-16:0, 4-16:1) [mitochondrial membrane] => 1.40594 cardiolipin backbone [mitochondrial membrane] + 0.256429 C16:0 chain [cytosol] + 0.254413 C16:1 chain [cytosol] + 0.564934 C18:1 chain [cytosol]
   Note: pseudo-reaction part of the SLIMEr formalism (PR #112); units in mg/gDWh

178. cardiolipin (1-18:1, 2-18:1, 3-16:1, 4-16:1) [mitochondrial membrane] SLIME rxn (r_4141)
   cardiolipin (1-18:1, 2-18:1, 3-16:1, 4-16:1) [mitochondrial membrane] => 1.40191 cardiolipin backbone [mitochondrial membrane] + 0.508826 C16:1 chain [cytosol] + 0.564934 C18:1 chain [cytosol]
   Note: pseudo-reaction part of the SLIMEr formalism (PR #112); units in mg/gDWh

179. cardiolipin (1-18:1, 2-18:1, 3-18:0, 4-16:1) [mitochondrial membrane] SLIME rxn (r_4142)
   cardiolipin (1-18:1, 2-18:1, 3-18:0, 4-16:1) [mitochondrial membrane] => 1.434 cardiolipin backbone [mitochondrial membrane] + 0.254413 C16:1 chain [cytosol] + 0.284483 C18:0 chain [cytosol] + 0.564934 C18:1 chain [cytosol]
   Note: pseudo-reaction part of the SLIMEr formalism (PR #112); units in mg/gDWh

180. cardiolipin (1-18:1, 2-18:1, 3-18:1, 4-16:1) [mitochondrial membrane] SLIME rxn (r_4143)
   cardiolipin (1-18:1, 2-18:1, 3-18:1, 4-16:1) [mitochondrial membrane] => 1.42997 cardiolipin backbone [mitochondrial membrane] + 0.254413 C16:1 chain [cytosol] + 0.8474 C18:1 chain [cytosol]
   Note: pseudo-reaction part of the SLIMEr formalism (PR #112); units in mg/gDWh

181. cardiolipin (1-18:1, 2-18:1, 3-16:0, 4-18:1) [mitochondrial membrane] SLIME rxn (r_4144)
   cardiolipin (1-18:1, 2-18:1, 3-16:0, 4-18:1) [mitochondrial membrane] => 1.434 cardiolipin backbone [mitochondrial membrane] + 0.256429 C16:0 chain [cytosol] + 0.8474 C18:1 chain [cytosol]
   Note: pseudo-reaction part of the SLIMEr formalism (PR #112); units in mg/gDWh

182. cardiolipin (1-18:1, 2-18:1, 3-16:1, 4-18:1) [mitochondrial membrane] SLIME rxn (r_4145)
   cardiolipin (1-18:1, 2-18:1, 3-16:1, 4-18:1) [mitochondrial membrane] => 1.42997 cardiolipin backbone [mitochondrial membrane] + 0.254413 C16:1 chain [cytosol] + 0.8474 C18:1 chain [cytosol]
   Note: pseudo-reaction part of the SLIMEr formalism (PR #112); units in mg/gDWh

183. cardiolipin (1-16:0, 2-16:1, 3-18:1, 4-18:1) [mitochondrial membrane] SLIME rxn (r_4146)
   cardiolipin (1-16:0, 2-16:1, 3-18:1, 4-18:1) [mitochondrial membrane] => 1.40393 cardiolipin backbone [mitochondrial membrane] + 0.256429 C16:0 chain [cytosol] + 0.254413 C16:1 chain [cytosol] + 0.564934 C18:1 chain [cytosol]
   Note: pseudo-reaction part of the SLIMEr formalism (PR #112); units in mg/gDWh

184. cardiolipin (1-16:1, 2-16:1, 3-18:1, 4-18:1) [mitochondrial membrane] SLIME rxn (r_4147)
   cardiolipin (1-16:1, 2-16:1, 3-18:1, 4-18:1) [mitochondrial membrane] => 1.40191 cardiolipin backbone [mitochondrial membrane] + 0.508826 C16:1 chain [cytosol] + 0.564934 C18:1 chain [cytosol]
   Note: pseudo-reaction part of the SLIMEr formalism (PR #112); units in mg/gDWh

185. cardiolipin (1-18:0, 2-16:1, 3-18:1, 4-18:1) [mitochondrial membrane] SLIME rxn (r_4148)
   cardiolipin (1-18:0, 2-16:1, 3-18:1, 4-18:1) [mitochondrial membrane] => 1.43198 cardiolipin backbone [mitochondrial membrane] + 0.254413 C16:1 chain [cytosol] + 0.284483 C18:0 chain [cytosol] + 0.564934 C18:1 chain [cytosol]
   Note: pseudo-reaction part of the SLIMEr formalism (PR #112); units in mg/gDWh

186. cardiolipin (1-18:1, 2-16:1, 3-18:1, 4-18:1) [mitochondrial membrane] SLIME rxn (r_4149)
   cardiolipin (1-18:1, 2-16:1, 3-18:1, 4-18:1) [mitochondrial membrane] => 1.42997 cardiolipin backbone [mitochondrial membrane] + 0.254413 C16:1 chain [cytosol] + 0.8474 C18:1 chain [cytosol]
   Note: pseudo-reaction part of the SLIMEr formalism (PR #112); units in mg/gDWh

187. cardiolipin (1-16:0, 2-18:1, 3-18:1, 4-18:1) [mitochondrial membrane] SLIME rxn (r_4150)
   cardiolipin (1-16:0, 2-18:1, 3-18:1, 4-18:1) [mitochondrial membrane] => 1.43198 cardiolipin backbone [mitochondrial membrane] + 0.256429 C16:0 chain [cytosol] + 0.8474 C18:1 chain [cytosol]
   Note: pseudo-reaction part of the SLIMEr formalism (PR #112); units in mg/gDWh

188. cardiolipin (1-16:1, 2-18:1, 3-18:1, 4-18:1) [mitochondrial membrane] SLIME rxn (r_4151)
   cardiolipin (1-16:1, 2-18:1, 3-18:1, 4-18:1) [mitochondrial membrane] => 1.42997 cardiolipin backbone [mitochondrial membrane] + 0.254413 C16:1 chain [cytosol] + 0.8474 C18:1 chain [cytosol]
   Note: pseudo-reaction part of the SLIMEr formalism (PR #112); units in mg/gDWh